AGORA2 Escherichia coli LT 68: Peptide metabolism
Organism: Escherichia coli LT 68
18 reactions and 8 genes.

1. Hydrolysis of L-alanyl-L-aspartate, EC 3.4.11.23
   L-alanyl-L-aspartate + H2O <=> L-alanine + L-aspartate  (cytosol)
   Genes: ECLT68_4272 or ECLT68_3914 or ECLT68_5243 or ECLT68_0521 or ECLT68_4412 or ECLT68_3292 or ECLT68_5091 or (ECLT68_3985 or ECLT68_3292)

2. Hydrolysis of L-alanyl-L-glutamine, EC 3.4.11.23
   L-alanyl-L-glutamine + H2O <=> L-alanine + L-glutamine  (cytosol)
   Genes: ECLT68_4272 or ECLT68_3914 or ECLT68_5243 or ECLT68_0521 or ECLT68_4412 or ECLT68_3292 or ECLT68_5091 or (ECLT68_3985 or ECLT68_3292)

3. Hydrolysis of L-alanyl-L-glutamate, EC 3.4.11.23
   L-alanyl-L-glutamate + H2O <=> L-alanine + L-glutamate  (cytosol)
   Genes: ECLT68_4272 or ECLT68_3914 or ECLT68_5243 or ECLT68_0521 or ECLT68_4412 or ECLT68_3292 or ECLT68_5091 or (ECLT68_3985 or ECLT68_3292)

4. Hydrolysis of L-alanylglycine, EC 3.4.11.23
   L-alanylglycine + H2O <=> L-alanine + Glycine  (cytosol)
   Genes: ECLT68_4272 or ECLT68_3914 or ECLT68_5243 or ECLT68_0521 or ECLT68_4412 or ECLT68_3292 or ECLT68_5091 or (ECLT68_3292 or ECLT68_3985)

5. Hydrolysis of L-alanyl-L-histidine, EC 3.4.11.23
   L-alanyl-L-histidine + H2O <=> L-alanine + L-histidine  (cytosol)
   Genes: ECLT68_4272 or ECLT68_3914 or ECLT68_5243 or ECLT68_0521 or ECLT68_4412 or ECLT68_3292 or ECLT68_5091 or (ECLT68_3292 or ECLT68_3985)

6. Hydrolysis of L-alanyl-L-leucine, EC 3.4.11.23
   L-alanyl-L-leucine + H2O <=> L-alanine + L-leucine  (cytosol)
   Genes: ECLT68_4272 or ECLT68_3914 or ECLT68_5243 or ECLT68_0521 or ECLT68_4412 or ECLT68_3292 or ECLT68_5091 or (ECLT68_3985 or ECLT68_3292)

7. Hydrolysis of L-alanyl-L-threonine, EC 3.4.11.23
   L-alanyl-L-threonine + H2O <=> L-alanine + L-threonine  (cytosol)
   Genes: ECLT68_4272 or ECLT68_3914 or ECLT68_5243 or ECLT68_0521 or ECLT68_4412 or ECLT68_3292 or ECLT68_5091 or (ECLT68_3292 or ECLT68_3985)

8. Hydrolysis of L-methionyl-L-alanine, EC 3.4.11.23
   H2O + L-methionyl-L-alanine <=> L-alanine + L-methionine  (cytosol)
   Genes: ECLT68_4272 or ECLT68_3914 or ECLT68_5243 or ECLT68_0521 or ECLT68_4412 or ECLT68_3292 or ECLT68_5091 or (ECLT68_3292 or ECLT68_3985)

9. Hydrolysis of Glycyl-L-methionine, EC 3.4.11.23
   Glycyl-L-methionine + H2O <=> Glycine + L-methionine  (cytosol)
   Genes: ECLT68_4272 or ECLT68_3914 or ECLT68_5243 or ECLT68_0521 or ECLT68_4412 or ECLT68_3292 or ECLT68_5091 or (ECLT68_3292 or ECLT68_3985)

10. Hydrolysis of Glycyl-L-asparagine, EC 3.4.11.23
   Glycyl-L-asparagine + H2O <=> L-asparagine + Glycine  (cytosol)
   Genes: ECLT68_4272 or ECLT68_3914 or ECLT68_5243 or ECLT68_0521 or ECLT68_4412 or ECLT68_3292 or ECLT68_5091 or (ECLT68_3292 or ECLT68_3985)

11. Hydrolysis of Glycyl-L-aspartate, EC 3.4.11.23
   Glycyl-L-aspartate + H2O <=> L-aspartate + Glycine  (cytosol)
   Genes: ECLT68_4272 or ECLT68_3914 or ECLT68_5243 or ECLT68_0521 or ECLT68_4412 or ECLT68_3292 or ECLT68_5091 or (ECLT68_3985 or ECLT68_3292)

12. Hydrolysis of Glycyl-L-glutamine, EC 3.4.11.23
   Glycyl-L-glutamine + H2O <=> L-glutamine + Glycine  (cytosol)
   Genes: ECLT68_4272 or ECLT68_3914 or ECLT68_5243 or ECLT68_0521 or ECLT68_4412 or ECLT68_3292 or ECLT68_5091 or (ECLT68_3292 or ECLT68_3985)

13. Hydrolysis of Glycyl-L-glutamate, EC 3.4.11.23
   Glycyl-L-glutamate + H2O <=> L-glutamate + Glycine  (cytosol)
   Genes: ECLT68_4272 or ECLT68_3914 or ECLT68_5243 or ECLT68_0521 or ECLT68_4412 or ECLT68_3292 or ECLT68_5091 or (ECLT68_3985 or ECLT68_3292)

14. Hydrolysis of Glycylleucine, EC 3.4.11.2
   Glycylleucine + H2O <=> Glycine + L-leucine  (cytosol)
   Genes: ECLT68_4272 or ECLT68_3914 or ECLT68_5243 or ECLT68_0521 or ECLT68_4412 or ECLT68_3292 or ECLT68_5091 or (ECLT68_3292 or ECLT68_3985)

15. Hydrolysis of Glycylphenylalanine, EC 3.4.11.2
   Glycylphenylalanine + H2O <=> Glycine + L-phenylalanine  (cytosol)
   Genes: ECLT68_4272 or ECLT68_3914 or ECLT68_5243 or ECLT68_0521 or ECLT68_4412 or ECLT68_3292 or ECLT68_5091 or (ECLT68_3985 or ECLT68_3292)

16. Hydrolysis of Prolylglycine, EC 3.4.13.18
   Glycylproline + H2O <=> Glycine + L-proline  (cytosol)
   Genes: ECLT68_4272 or ECLT68_3914 or ECLT68_5243 or ECLT68_0521 or ECLT68_4412 or ECLT68_3292 or ECLT68_5091 or (ECLT68_3985 or ECLT68_3292)

17. Hydrolysis of Glycyl-L-tyrosine, EC 3.4.11.23
   Glycyl-L-tyrosine + H2O <=> Glycine + L-tyrosine  (cytosol)
   Genes: ECLT68_4272 or ECLT68_3914 or ECLT68_5243 or ECLT68_0521 or ECLT68_4412 or ECLT68_3292 or ECLT68_5091 or (ECLT68_3292 or ECLT68_3985)

18. Gly-Cys aminopeptidase
   Gly-Cys + H2O => L-cysteine + Glycine  (cytosol)
   Genes: ECLT68_4272 or ECLT68_3914 or ECLT68_5243 or ECLT68_0521 or ECLT68_4412 or ECLT68_3292 or ECLT68_5091 or (ECLT68_3292 or ECLT68_3985)